Glycine and Serine Metabolism in Escherichia coli str. K-12 substr. MG1655
Subsystem of E. coli iAF1260 (cslavenc/allofbiologyateth), a genome-scale metabolic model of Escherichia coli str. K-12 substr. MG1655. It holds 14 reactions and 15 genes.

reaction | equation | compartment | EC | gene rule | PMID
DSERDHr: D-serine dehydrogenase | NADP+ + D-Serine <=> 2-Aminomalonate semialdehyde + H+ + NADPH | cytosol | - | ydfG [b1539] | -
LSERDHr: L-serine dehydrogenase | NADP+ + L-Serine <=> 2-Aminomalonate semialdehyde + H+ + NADPH | cytosol | 1.1.1.276 | ydfG [b1539] | -
GLYCK2: glycerate kinase | ATP + (R)-Glycerate => D-Glycerate 2-phosphate + ADP + H+ | cytosol | 2.7.1.31 | garK [b3124] | -
MTRPOX: N-methyltryptophan oxidase | N-Methyltryptophan + H2O + O2 => Formaldehyde + Hydrogen peroxide + L-Tryptophan | cytosol | 1.5.3.2 | solA [b1059] | -
PGCD: phosphoglycerate dehydrogenase | 3-Phospho-D-glycerate + NAD+ => 3-Phosphohydroxypyruvate + H+ + NADH | cytosol | 1.1.1.95 | serA [b2913] | -
PSERT: phosphoserine transaminase | 3-Phosphohydroxypyruvate + L-Glutamate => 2-Oxoglutarate + O-Phospho-L-serine | cytosol | 2.6.1.52 | serC [b0907] | -
PSP_L: phosphoserine phosphatase (L-serine) | H2O + O-Phospho-L-serine => Phosphate + L-Serine | cytosol | 3.1.3.3 | serB [b4388] | -
GHMT2r: glycine hydroxymethyltransferase, reversible | L-Serine + 5,6,7,8-Tetrahydrofolate <=> Glycine + H2O + 5,10-Methylenetetrahydrofolate | cytosol | 2.1.2.1 | glyA [b2551] | -
GLYAT: glycine C-acetyltransferase | Acetyl-CoA + Glycine <=> L-2-Amino-3-oxobutanoate + CoA | cytosol | 2.3.1.29 | kbl [b3617] | -
SERD_L: L-serine deaminase | L-Serine => Ammonium + Pyruvate | cytosol | 4.3.1.17 | (tdcG [b4471]) or (sdaA [b1814]) or (tnaA [b3708]) or (sdaB [b2797]) | -
PSP_Lpp: phospho-L-serine phosphatase (periplasmic) | H2O + O-Phospho-L-serine => Phosphate + L-Serine | periplasm | 3.1.3.3 | aphA [b4055] | -
SARCOX: sarcosine oxidase | H2O + O2 + Sarcosine => Formaldehyde + Glycine + Hydrogen peroxide | cytosol | 1.5.3.1 | solA [b1059] | -
SERD_D: D-serine deaminase | D-Serine => Ammonium + Pyruvate | cytosol | 4.3.1.18 | dsdA [b2366] | -
THRD: L-threonine dehydrogenase | NAD+ + L-Threonine => L-2-Amino-3-oxobutanoate + H+ + NADH | cytosol | 1.1.1.103 | tdh [b3616] | -

Genes: ydfG, glyA, kbl, garK, solA, serA, serC, serB, aphA, dsdA, tdcG, sdaA, tnaA, sdaB, tdh